One subsystem of Roseibacterium-elongatum (paromita98/RECONSTRUCTION-OF-GENOME-SCALE-METABOLIC-MODEL), a genome-scale metabolic model of Roseicyclus elongatus: 59 reactions and 7 genes.

reaction | equation | compartment | EC | gene rule | PMID
Succinyl-CoA:acetyl-CoA C-acyltransferase | CoA + 3-Oxoadipyl-CoA => Acetyl-CoA + Succinyl-CoA | cytosol | 2.3.1.174 | NZ_CP004372_1_2277660_2278862 | -
acetyl-CoA:propanoyl-CoA 2-C-acetyltransferase | Acetyl-CoA + Propionyl-CoA <=> CoA + 2-Methylacetoacetyl-CoA | cytosol | 2.3.1.9, 2.3.1.16 | NZ_CP004372_1_2277660_2278862 | -
butanoyl-CoA:acetyl-CoA C-butanoyltransferase | Acetyl-CoA + Butyryl-CoA <=> CoA + 3-Oxohexanoyl-CoA | cytosol | 2.3.1.9, 2.3.1.16 | NZ_CP004372_1_2277660_2278862 | -
(S)-Hydroxyhexanoyl-CoA:NAD+ oxidoreductase | NAD + (S)-Hydroxyhexanoyl-CoA <=> H+ + NADH + 3-Oxohexanoyl-CoA | cytosol | 1.1.1.35 | NZ_CP004372_1_2295859_2297715 or NZ_CP004372_1_3503063_3505222 | -
Octanoyl-CoA:acetyl-CoA C-acyltransferase | Acetyl-CoA + Octanoyl-CoA <=> CoA + 3-Oxodecanoyl-CoA | cytosol | 2.3.1.9, 2.3.1.16 | NZ_CP004372_1_2277660_2278862 | -
(S)-Hydroxydecanoyl-CoA:NAD+ oxidoreductase | NAD + (S)-Hydroxydecanoyl-CoA <=> H+ + NADH + 3-Oxodecanoyl-CoA | cytosol | 1.1.1.35 | NZ_CP004372_1_2295859_2297715 or NZ_CP004372_1_3503063_3505222 | -
myristoyl-CoA:acetylCoA C-myristoyltransferase | Acetyl-CoA + Myristoyl-CoA <=> CoA + 3-Oxopalmitoyl-CoA | cytosol | 2.3.1.9, 2.3.1.16 | NZ_CP004372_1_2277660_2278862 | -
(S)-3-Hydroxyhexadecanoyl-CoA:NAD+ oxidoreductase | NAD + (S)-3-Hydroxyhexadecanoyl-CoA <=> H+ + NADH + 3-Oxopalmitoyl-CoA | cytosol | 1.1.1.35 | NZ_CP004372_1_2295859_2297715 or NZ_CP004372_1_3503063_3505222 | -
Decanoyl-CoA:acetyl-CoA C-acyltransferase | Acetyl-CoA + Decanoyl-CoA <=> CoA + 3-Oxododecanoyl-CoA | cytosol | 2.3.1.9, 2.3.1.16 | NZ_CP004372_1_2277660_2278862 | -
(S)-3-Hydroxydodecanoyl-CoA:NAD+ oxidoreductase | NAD + (S)-3-Hydroxydodecanoyl-CoA <=> H+ + NADH + 3-Oxododecanoyl-CoA | cytosol | 1.1.1.35 | NZ_CP004372_1_2295859_2297715 or NZ_CP004372_1_3503063_3505222 | -
Hexanoyl-CoA:acetyl-CoA C-acyltransferase | Acetyl-CoA + Hexanoyl-CoA <=> CoA + 3-Oxooctanoyl-CoA | cytosol | 2.3.1.9, 2.3.1.16 | NZ_CP004372_1_2277660_2278862 | -
(S)-Hydroxyoctanoyl-CoA:NAD+ oxidoreductase | NAD + (S)-Hydroxyoctanoyl-CoA <=> H+ + NADH + 3-Oxooctanoyl-CoA | cytosol | 1.1.1.35 | NZ_CP004372_1_2295859_2297715 or NZ_CP004372_1_3503063_3505222 | -
rxn03796 | CoA + Benzoyl acetyl-CoA <=> H+ + Acetyl-CoA + Benzoyl-CoA | cytosol | 2.3.1.9, 2.3.1.16 | NZ_CP004372_1_2277660_2278862 | -
Acyl-CoA:acetyl-CoA C-acyltransferase | Acetyl-CoA + Acyl-CoA <=> CoA + 3-Oxoacyl-CoA | cytosol | 2.3.1.9, 2.3.1.16 | NZ_CP004372_1_2277660_2278862 | -
(3S)-3-Hydroxyacyl-CoA:NAD+ oxidoreductase | NAD + (S)-3-Hydroxyacyl-CoA <=> H+ + NADH + 3-Oxoacyl-CoA | cytosol | 1.1.1.35 | NZ_CP004372_1_2295859_2297715 or NZ_CP004372_1_3503063_3505222 | -
Lauroyl-CoA:acetyl-CoA C-acyltransferase | Acetyl-CoA + Lauroyl-CoA <=> CoA + 3-Oxotetradecanoyl-CoA | cytosol | 2.3.1.9, 2.3.1.16 | NZ_CP004372_1_2277660_2278862 | -
(S)-3-Hydroxytetradecanoyl-CoA:NAD+ oxidoreductase | H+ + NADH + 3-Oxotetradecanoyl-CoA => NAD + (S)-3-Hydroxytetradecanoyl-CoA | cytosol | 1.1.1.35 | NZ_CP004372_1_2295859_2297715 or NZ_CP004372_1_3503063_3505222 | -
(S)-3-Hydroxytetradecanoyl-CoA hydro-lyase | (S)-3-Hydroxytetradecanoyl-CoA <=> H2O + (2E)-Tetradecenoyl-CoA | cytosol | 4.2.1.17 | NZ_CP004372_1_2295820_2297709 or NZ_CP004372_1_3503042_3505219 | -
Tetradecanoyl-CoA:(acceptor) 2,3-oxidoreductase | H+ + FAD + Myristoyl-CoA <=> FADH2 + (2E)-Tetradecenoyl-CoA | cytosol | 1.3.8.8 | NZ_CP004372_1_3497864_3499636 or NZ_CP004372_1_656269_654821 | -
rxn07681 | Acetyl-CoA + OPC6-CoA <=> CoA + 3-Oxo-OPC8-CoA | cytosol | 2.3.1.9, 2.3.1.16 | NZ_CP004372_1_2277660_2278862 | -
rxn07680 | NAD + 3-Hydroxy-OPC8-CoA <=> H+ + NADH + 3-Oxo-OPC8-CoA | cytosol | 1.1.1.35 | NZ_CP004372_1_2295859_2297715 or NZ_CP004372_1_3503063_3505222 | -
rxn07685 | Acetyl-CoA + OPC4-CoA <=> CoA + 3-Oxo-OPC6-CoA | cytosol | 2.3.1.9, 2.3.1.16 | NZ_CP004372_1_2277660_2278862 | -
rxn07684 | NAD + 3-Hydroxy-OPC6-CoA <=> H+ + NADH + 3-Oxo-OPC6-CoA | cytosol | 1.1.1.35 | NZ_CP004372_1_2295859_2297715 or NZ_CP004372_1_3503063_3505222 | -
rxn07689 | Acetyl-CoA + (+)-7-Isojasmonic acid CoA <=> CoA + 3-Oxo-OPC4-CoA | cytosol | 2.3.1.9, 2.3.1.16 | NZ_CP004372_1_2277660_2278862 | -
rxn07688 | NAD + 3-Hydroxy-OPC4-CoA <=> H+ + NADH + 3-Oxo-OPC4-CoA | cytosol | 1.1.1.35 | NZ_CP004372_1_2295859_2297715 or NZ_CP004372_1_3503063_3505222 | -
rxn07727 | Acetyl-CoA + (4Z,7Z,10Z,13Z,16Z,19Z)-Docosahexaenoyl-CoA <=> CoA + (6Z,9Z,12Z,15Z,18Z,21Z)-3-Oxotetracosahexa-6,9,12,15,18,21-enoyl-CoA | cytosol | 2.3.1.9, 2.3.1.16 | NZ_CP004372_1_2277660_2278862 | -
rxn07726 | NAD + (6Z,9Z,12Z,15Z,18Z,21Z)-3-Hydroxytetracosahexa-6,9,12,15,18,21- enoyl-CoA <=> H+ + NADH + (6Z,9Z,12Z,15Z,18Z,21Z)-3-Oxotetracosahexa-6,9,12,15,18,21-enoyl-CoA | cytosol | 1.1.1.35, 1.1.1.211 | NZ_CP004372_1_2295820_2297709 or NZ_CP004372_1_3503042_3505219 | -
rxn07743 | Acetyl-CoA + (4Z,7Z,10Z,13Z,16Z)-Docosapentaenoyl-CoA <=> CoA + (6Z,9Z,12Z,15Z,18Z)-3-Oxotetracosapenta-6,9,12,15,18-enoyl-CoA | cytosol | 2.3.1.9, 2.3.1.16 | NZ_CP004372_1_2277660_2278862 | -
rxn07742 | NAD + (6Z,9Z,12Z,15Z,18Z)-3-Hydroxytetracosapenta-6,9,12,15,18-enoyl-CoA <=> H+ + NADH + (6Z,9Z,12Z,15Z,18Z)-3-Oxotetracosapenta-6,9,12,15,18-enoyl-CoA | cytosol | 1.1.1.35, 1.1.1.211 | NZ_CP004372_1_2295820_2297709 or NZ_CP004372_1_3503042_3505219 | -
7-methyl-3-oxo-6-octenoyl-CoA:acetyl-CoA C-acyltransferase | CoA + 7-Methyl-3-oxo-6-octenoyl-CoA <=> Acetyl-CoA + 5-Methylhex-4-enoyl-CoA | cytosol | 2.3.1.9, 2.3.1.16 | NZ_CP004372_1_2277660_2278862 | -
3-methylcrotonyl-CoA:acetyl-CoA C-acyltransferase | CoA + 5-Methyl-3-oxo-4-hexenoyl-CoA <=> H+ + Acetyl-CoA + Dimethylacryloyl-CoA | cytosol | 2.3.1.9, 2.3.1.16 | NZ_CP004372_1_2277660_2278862 | -
3-Hydroxyisopentyl-CoA hydro-lyase | 3-Hydroxyisovaleryl-CoA <=> H2O + H+ + Dimethylacryloyl-CoA | cytosol | 4.2.1.17 | NZ_CP004372_1_2295820_2297709 or NZ_CP004372_1_3503042_3505219 | -
3-Hydroxypropionyl-CoA hydro-lyase | 3-Hydroxypropanoyl-CoA <=> H2O + Acrylyl-CoA | cytosol | 4.2.1.17 | NZ_CP004372_1_2295820_2297709 or NZ_CP004372_1_3503042_3505219 | -
Octanoyl-CoA:oxygen 2-oxidoreductase | H+ + FAD + Octanoyl-CoA <=> FADH2 + (2E)-Octenoyl-CoA | cytosol | 1.3.8.8 | NZ_CP004372_1_3497864_3499636 or NZ_CP004372_1_656269_654821 | -
(S)-Hydroxyoctanoyl-CoA hydro-lyase | (S)-Hydroxyoctanoyl-CoA <=> H2O + (2E)-Octenoyl-CoA | cytosol | 4.2.1.17 | NZ_CP004372_1_2295820_2297709 or NZ_CP004372_1_3503042_3505219 | -
Lauroyl-CoA:(acceptor) 2,3-oxidoreductase | H+ + FAD + Lauroyl-CoA <=> FADH2 + (2E)-Dodecenoyl-CoA | cytosol | 1.3.8.8 | NZ_CP004372_1_3497864_3499636 or NZ_CP004372_1_656269_654821 | -
(S)-3-Hydroxydodecanoyl-CoA hydro-lyase | (S)-3-Hydroxydodecanoyl-CoA <=> H2O + (2E)-Dodecenoyl-CoA | cytosol | 4.2.1.17 | NZ_CP004372_1_2295820_2297709 or NZ_CP004372_1_3503042_3505219 | -
(2S,3S)-3-Hydroxy-2-methylbutanoyl-CoA hydro-liase | 2-methyl-3-hydroxy-butyryl-CoA <=> H2O + Tiglyl-CoA | cytosol | 4.2.1.17 | NZ_CP004372_1_2295820_2297709 or NZ_CP004372_1_3503042_3505219 | -
Enoyl-CoA-hydratase-1 | H2O + H+ + Tiglyl-CoA <=> 3-Hydroxy-2-methyl-butyryl-CoA | cytosol | 4.2.1.17 | NZ_CP004372_1_2295820_2297709 or NZ_CP004372_1_3503042_3505219 | -
(S)-3-Hydroxyisobutyryl-CoA hydro-lyase | H2O + Methacrylyl-CoA <=> (S)-3-Hydroxyisobutyryl-CoA | cytosol | 4.2.1.17 | NZ_CP004372_1_2295820_2297709 or NZ_CP004372_1_3503042_3505219 | -
(S)-3-Hydroxyhexadecanoyl-CoA hydro-lyase | (S)-3-Hydroxyhexadecanoyl-CoA <=> H2O + (2E)-Hexadecenoyl-CoA | cytosol | 4.2.1.17 | NZ_CP004372_1_2295820_2297709 or NZ_CP004372_1_3503042_3505219 | -
(S)-Hydroxydecanoyl-CoA hydro-lyase | (S)-Hydroxydecanoyl-CoA <=> H2O + (2E)-Decenoyl-CoA | cytosol | 4.2.1.17 | NZ_CP004372_1_2295820_2297709 or NZ_CP004372_1_3503042_3505219 | -
Decanoyl-CoA:(acceptor) 2,3-oxidoreductase | H+ + FAD + Decanoyl-CoA <=> FADH2 + (2E)-Decenoyl-CoA | cytosol | 1.3.8.8 | NZ_CP004372_1_3497864_3499636 or NZ_CP004372_1_656269_654821 | -
(S)-Hydroxyhexanoyl-CoA hydro-lyase | (S)-Hydroxyhexanoyl-CoA <=> H2O + (2E)-Hexenoyl-CoA | cytosol | 4.2.1.17 | NZ_CP004372_1_2295820_2297709 or NZ_CP004372_1_3503042_3505219 | -
Hexanoyl-CoA:(acceptor) 2,3-oxidoreductase | H+ + FAD + Hexanoyl-CoA <=> FADH2 + (2E)-Hexenoyl-CoA | cytosol | 1.3.8.8 | NZ_CP004372_1_3497864_3499636 or NZ_CP004372_1_656269_654821 | -
acetyl-CoA C-acyltransferase, putative / 3-ketoacyl-CoA thiolase, putative | CoA + 3alpha,7alpha-Dihydroxy-5beta-24-oxocholestanoyl-CoA => Propionyl-CoA + Chenodeoxyglycocholoyl-CoA | cytosol | 2.3.1.9, 2.3.1.16 | NZ_CP004372_1_2277660_2278862 | -
cis-2-Methyl-5-isopropylhexa-2,5-dienoyl-CoA hydro-lyase | H2O + cis-2-Methyl-5-isopropylhexa-2,5-dienoyl-CoA <=> 3-Hydroxy-2,6-dimethyl-5-methylene-heptanoyl-CoA | cytosol | 4.2.1.17 | NZ_CP004372_1_2295820_2297709 or NZ_CP004372_1_3503042_3505219 | -
trans-2-Methyl-5-isopropylhexa-2,5-dienoyl-CoA hydro-lyase | H2O + trans-2-Methyl-5-isopropylhexa-2,5-dienoyl-CoA <=> 3-Hydroxy-2,6-dimethyl-5-methylene-heptanoyl-CoA | cytosol | 4.2.1.17 | NZ_CP004372_1_2295820_2297709 or NZ_CP004372_1_3503042_3505219 | -
(3S)-3-hydroxyacyl-CoA hydro-lyase | H2O + 5-Carboxy-2-pentenoyl-CoA <=> H+ + (3S)-3-Hydroxyadipyl-CoA | cytosol | 4.2.1.17 | NZ_CP004372_1_2295820_2297709 or NZ_CP004372_1_3503042_3505219 | -
(3S)-3-Hydroxyacyl-CoA hydro-lyase | (S)-3-Hydroxyacyl-CoA <=> H2O + trans-2-Enoyl-CoA | cytosol | 4.2.1.17 | NZ_CP004372_1_2295820_2297709 or NZ_CP004372_1_3503042_3505219 | -
(3R)-3-Hydroxyacyl-CoA hydro-lyase | (R)-3-Hydroxyacyl-CoA <=> H2O + cis-2,3-Dehydroacyl-CoA | cytosol | 4.2.1.17 | NZ_CP004372_1_2295820_2297709 or NZ_CP004372_1_3503042_3505219 | -
rxn07679 | 3-Hydroxy-OPC8-CoA <=> H2O + trans-2-Enoyl-OPC8-CoA | cytosol | 4.2.1.17 | NZ_CP004372_1_2295820_2297709 or NZ_CP004372_1_3503042_3505219 | -
rxn07683 | 3-Hydroxy-OPC6-CoA <=> H2O + trans-2-Enoyl-OPC6-CoA | cytosol | 4.2.1.17 | NZ_CP004372_1_2295820_2297709 or NZ_CP004372_1_3503042_3505219 | -
rxn07687 | 3-Hydroxy-OPC4-CoA <=> H2O + trans-2-Enoyl-OPC4-CoA | cytosol | 4.2.1.17 | NZ_CP004372_1_2295820_2297709 or NZ_CP004372_1_3503042_3505219 | -
3-hydroxy-5-methylhex-4-enoyl-CoA hydro-lyase | H2O + (2E)-5-Methylhexa-2,4-dienoyl-CoA <=> 3-Hydroxy-5-methylhex-4-enoyl-CoA | cytosol | 4.2.1.17 | NZ_CP004372_1_2295820_2297709 or NZ_CP004372_1_3503042_3505219 | -
3-hydroxyacyl-CoA dehydratase (3-hydroxyoctadecanoyl-CoA) | (S)-3-Hydroxyoctadecanoyl-CoA <=> H2O + (2E)-Octadecenoyl-CoA | cytosol | 4.2.1.17 | NZ_CP004372_1_2295820_2297709 or NZ_CP004372_1_3503042_3505219 | -
3-ketoacyl-CoA thiolase | CoA + 3-Oxostearoyl-CoA => H+ + Acetyl-CoA + Palmitoyl-CoA | cytosol | 2.3.1.9, 2.3.1.16 | NZ_CP004372_1_2277660_2278862 | -
Palmitoyl-CoA:oxygen 2-oxidoreductase | H+ + FAD + Palmitoyl-CoA => FADH2 + (2E)-Hexadecenoyl-CoA | cytosol | 1.3.8.8 | NZ_CP004372_1_3497864_3499636 or NZ_CP004372_1_656269_654821 | -
Enoyl-CoA hydratase | H2O + H+ + Methacrylyl-CoA <=> 3-Hydroxyisobutyryl-CoA | cytosol | 4.2.1.17 | NZ_CP004372_1_2295820_2297709 or NZ_CP004372_1_3503042_3505219 | -

Subsystem: (8E,10E)-dodeca-8,10-dienol biosynthesis